Propanoate metabolism in Porphyromonadaceae nov ERR2221201
Subsystem of AGORA2 Porphyromonadaceae nov ERR2221201, a genome-scale metabolic model of Porphyromonadaceae nov ERR2221201, version 2.01. It holds 5 reactions and 8 genes.
Reactions are grouped by the subsystem they have in other AGORA2 strains.

- Acetoacetate + ATP + CoA → Acetoacetyl-CoA + AMP + Diphosphate in the cytoplasm. Acetoacetyl Coenzyme A:Acetate Coa-Transferase (EC 6.2.1.16), encoded by (ERR2221201.contigs.RAST.CDS.2130 or ERR2221201.contigs.RAST.CDS.957 or ERR2221201.contigs.RAST.CDS.1560) and unknown gene. Rhea 16120; KEGG R01357; MetaNetX MNXR95136.
- Succinyl-CoA ⇌ (R)-methylmalonyl-CoA(5-) in the cytoplasm. Methylmalonyl-CoA mutase (EC 5.4.99.2), encoded by ERR2221201.contigs.RAST.CDS.2078 or ERR2221201.contigs.RAST.CDS.2079. MetaNetX MNXR3604.
- (R)-methylmalonyl-CoA(5-) ⇌ (S)-methylmalonyl-CoA(5-) in the cytoplasm. methylmalonyl-CoA epimerase (EC 5.1.99.1), encoded by ERR2221201.contigs.RAST.CDS.912. MetaNetX MNXR83385.
- phosphate + Propanoyl-CoA → CoA + Propanoyl phosphate in the cytoplasm. Phosphate acetyltransferase (EC 2.3.1.8), encoded by ERR2221201.contigs.RAST.CDS.1170. MetaNetX MNXR4501.
- ADP + Propanoyl phosphate ⇌ ATP + Propionate in the cytoplasm. Propionate kinase (EC 2.7.2.1), encoded by ERR2221201.contigs.RAST.CDS.1169. MetaNetX MNXR4375.